MetaCyc:reactive oxygen species degradation in an organism or community that the file does not name
Subsystem of Model Exported from COBRA Toolbox (emilpaulitz/PCM), a genome-scale metabolic model of an organism or community that the file does not name. It holds 3 reactions and 2 genes.

reaction | equation | compartment | EC | gene rule | PMID
glutathione:hydrogen-peroxide oxidoreductase | Hydrogen peroxide + 2 Glutathione => 2 H2O, water + Glutathione disulfide | chloroplast | - | ATShahdara_4G38760 | -
superoxide:superoxide oxidoreductase | 2 H+, proton + 2 Superoxide => O2, oxygen + Hydrogen peroxide | chloroplast | 1.15.1.1 | ATShahdara_2G26790 | -
superoxide:superoxide oxidoreductase (reversible) | O2, oxygen + Hydrogen peroxide => 2 H+, proton + 2 Superoxide | chloroplast | 1.15.1.1 | ATShahdara_2G26790 | -